Fatty acid biosynthesis in Acinetobacter sp. ANC 3813
Subsystem of 1977873.0 (lanl/friendlyNets), a genome-scale metabolic model of Acinetobacter sp. ANC 3813. It holds 32 reactions and 20 genes.
The model file names no subsystems; reactions are grouped by the subsystem or pathway that their identifiers have in BiGG, VMH, KEGG or MetaCyc, so a group may be only a fragment of its pathway.

- (R)-3-Hydroxyoctanoyl-[acyl-carrier protein] ⇌ (2E)-Octenoyl-[acp] + H2O in the cytosol. (3R)-3-Hydroxybutanoyl-[acyl-carrier-protein] hydro-lyase (EC 2.3.1.85, 2.3.1.86, 4.2.1.58), encoded by WP_086212059.1.
- NADH + H+ + (2E)-Octenoyl-[acp] → Octanoyl-ACP + NAD in the cytosol. Octanoyl-[acyl-carrier protein]:malonyl-CoA C-acyltransferase(decarboxylating, oxoacyl- and enoyl-reducing) (EC 1.3.1.9, 2.3.1.86), encoded by WP_086212861.1.
- Octanoyl-ACP + Malonyl-acyl-carrierprotein- → CO2 + 3-oxodecanoyl-acp + ACP in the cytosol. Octanoyl-[acyl-carrier protein]:malonyl-[acyl-carrier-protein] C-acyltransferase (decarboxylating) (EC 2.3.1.179, 2.3.1.180, 2.3.1.41), encoded by WP_086213558.1 or WP_086213300.1 or WP_086213311.1.
- (R)-3-Hydroxydecanoyl-[acyl-carrier protein] + NADP ⇌ 3-oxodecanoyl-acp + NADPH + H+ in the cytosol. (3R)-3-Hydroxydecanoyl-[acyl-carrier-protein]:NADP+ oxidoreductase (EC 1.1.1.100, 2.3.1.85, 2.3.1.86), encoded by WP_086213567.1 or WP_086213298.1.
- hexadecanoyl-acp + CoA + H+ ⇌ Palmitoyl-CoA + ACP in the cytosol. [Acyl-carrier-protein] acetyltransferase, encoded by WP_086213568.1.
- H+ + Malonyl-CoA + ACP ⇌ CoA + Malonyl-acyl-carrierprotein- in the cytosol. Malonyl-CoA:[acyl-carrier-protein] S-malonyltransferase (EC 2.3.1.39, 2.3.1.85, 2.3.1.86), encoded by WP_086213309.1 or WP_086178413.1 or WP_067669528.1 or WP_086213568.1.
- Butyryl-ACP + Malonyl-acyl-carrierprotein- → 3-Oxohexanoyl-[acp] + CO2 + ACP in the cytosol. butyryl-[acyl-carrier protein]:malonyl-[acyl-carrier-protein] C-acyltransferase (decarboxylating) (EC 2.3.1.179, 2.3.1.180, 2.3.1.41), encoded by WP_086213297.1 or WP_086213558.1 or WP_086213300.1 or WP_086213311.1.
- D-3-Hydroxyhexanoyl-[acp] + NADP ⇌ NADPH + 3-Oxohexanoyl-[acp] in the cytosol. (3R)-3-Hydroxyhexanoyl-[acyl-carrier-protein]:NADP+ oxidoreductase (EC 1.1.1.100, 2.3.1.85, 2.3.1.86), encoded by WP_086213567.1 or WP_086213298.1.
- Acetyl-CoA + ACP ⇌ CoA + Acetyl-ACP in the cytosol. acetyl-CoA:[acyl-carrier-protein] S-acetyltransferase (EC 2.3.1.179, 2.3.1.180, 2.3.1.38), encoded by WP_086213309.1 or WP_086178413.1 or WP_067669528.1.
- Acetyl-ACP + Malonyl-acyl-carrierprotein- → CO2 + Acetoacetyl-ACP + ACP in the cytosol. Acyl-[acyl-carrier-protein]:malonyl-[acyl-carrier-protein] C-acyltransferase (decarboxylating) (EC 2.3.1.179, 2.3.1.180, 2.3.1.41), encoded by WP_086213297.1 or WP_086213558.1 or WP_086213300.1 or WP_086213311.1.
- NADP + (R)-3-Hydroxybutanoyl-[acyl-carrier protein] ⇌ NADPH + Acetoacetyl-ACP in the cytosol. (3R)-3-Hydroxybutanoyl-[acyl-carrier protein]:NADP+ oxidoreductase (EC 1.1.1.100, 2.3.1.85, 2.3.1.86), encoded by WP_086213567.1 or WP_086213298.1.
- Hexanoyl-ACP + H+ + Malonyl-acyl-carrierprotein- → 3-oxooctanoyl-acp + CO2 + ACP in the cytosol. hexanoyl-[acyl-carrier protein]:malonyl-[acyl-carrier-protein] C-acyltransferase (decarboxylating) (EC 2.3.1.179, 2.3.1.180, 2.3.1.41), encoded by WP_086213297.1 or WP_086213558.1 or WP_086213300.1 or WP_086213311.1.
- NADP + (R)-3-Hydroxyoctanoyl-[acyl-carrier protein] ⇌ NADPH + H+ + 3-oxooctanoyl-acp in the cytosol. (3R)-3-Hydroxyoctanoyl-[acyl-carrier-protein]:NADP+ oxidoreductase (EC 1.1.1.100, 2.3.1.85, 2.3.1.86), encoded by WP_086213567.1 or WP_086213298.1.
- Acetyl-CoA + Malonyl-acyl-carrierprotein- → Acetoacetyl-ACP + CoA + CO2 in the cytosol. FabH (EC 2.3.1.180), encoded by WP_086212139.1.
- Decanoyl-ACP + Malonyl-acyl-carrierprotein- → 3-oxododecanoyl-acp + CO2 + ACP in the cytosol. Decanoyl-[acyl-carrier protein]:malonyl-[acyl-carrier-protein] C-acyltransferase (decarboxylating) (EC 2.3.1.179, 2.3.1.180, 2.3.1.41), encoded by WP_086213558.1 or WP_086213300.1 or WP_086213311.1.
- D-3-Hydroxydodecanoyl-[acp] + NADP ⇌ NADPH + 3-oxododecanoyl-acp in the cytosol. (3R)-3-Hydroxydodecanoyl-[acyl-carrier-protein]:NADP+ oxidoreductase (EC 1.1.1.100, 2.3.1.85, 2.3.1.86), encoded by WP_086213567.1.
- Dodecanoyl-ACP + Malonyl-acyl-carrierprotein- → 3-oxotetradecanoyl-acp + CO2 + ACP in the cytosol. dodecanoyl-[acyl-carrier-protein]:malonyl-[acyl-carrier-protein] C-acyltransferase (decarboxylating) (EC 2.3.1.179, 2.3.1.180, 2.3.1.41), encoded by WP_086213558.1 or WP_086213300.1 or WP_086213311.1.
- NADP + HMA ⇌ NADPH + 3-oxotetradecanoyl-acp in the cytosol. (3R)-3-Hydroxytetradecanoyl-[acyl-carrier-protein]:NADP+ oxidoreductase (EC 1.1.1.100, 2.3.1.85, 2.3.1.86), encoded by WP_086213567.1.
- Myristoyl-ACP + Malonyl-acyl-carrierprotein- → CO2 + 3-oxohexadecanoyl-acp + ACP in the cytosol. Tetradecanoyl-[acyl-carrier protein]:malonyl-[acyl-carrier-protein] C-acyltransferase (decarboxylating) (EC 2.3.1.179, 2.3.1.180, 2.3.1.41), encoded by WP_086213297.1 or WP_086213558.1 or WP_086213300.1 or WP_086213311.1.
- R-3-hydroxypalmitoyl-acyl-carrierprotein- + NADP ⇌ 3-oxohexadecanoyl-acp + NADPH in the cytosol. (3R)-3-Hydroxypalmitoyl-[acyl-carrier-protein]:NADP+ oxidoreductase (EC 1.1.1.100, 2.3.1.85, 2.3.1.86), encoded by WP_086213567.1 or WP_086213298.1.
- (R)-3-Hydroxybutanoyl-[acyl-carrier protein] ⇌ But-2-enoyl-[acyl-carrier protein] + H2O in the cytosol. (3R)-3-Hydroxybutanoyl-[acyl-carrier-protein] hydro-lyase (EC 4.2.1.58), encoded by WP_086212059.1.
- NADH + 2 H+ + But-2-enoyl-[acyl-carrier protein] → NAD + Butyryl-ACP in the cytosol. Butyryl-[acyl-carrier protein]:malonyl-CoA C-acyltransferase(decarboxylating, oxoacyl- and enoyl-reducing) (EC 1.3.1.9, 2.3.1.86), encoded by WP_086212861.1.
- (2E)-Decenoyl-[acp] + NADH + 2 H+ → NAD + Decanoyl-ACP in the cytosol. Decanoyl-[acyl-carrier protein]:malonyl-CoA C-acyltransferase(decarboxylating, oxoacyl- and enoyl-reducing) (EC 1.3.1.9, 2.3.1.86), encoded by WP_086212861.1.
- D-3-Hydroxyhexanoyl-[acp] ⇌ (2E)-Hexenoyl-[acp] + H2O in the cytosol. (3R)-3-Hydroxybutanoyl-[acyl-carrier-protein] hydro-lyase (EC 2.3.1.85, 2.3.1.86, 4.2.1.58), encoded by WP_086212059.1.
- NADH + H+ + (2E)-Hexenoyl-[acp] → NAD + Hexanoyl-ACP in the cytosol. Hexanoyl-[acyl-carrier protein]:malonyl-CoA C-acyltransferase(decarboxylating, oxoacyl- and enoyl-reducing) (EC 1.3.1.9, 2.3.1.86), encoded by WP_086212861.1.
- ATP + CoA + Palmitate → PPi + AMP + H+ + Palmitoyl-CoA in the cytosol. Palmitate:CoA ligase (AMP-forming) (EC 6.2.1.3), encoded by WP_086214510.1 or WP_086212248.1 or WP_086212236.1 or WP_086212118.1 or WP_171265113.1.
- D-3-Hydroxydodecanoyl-[acp] ⇌ H2O + (2E)-Dodecenoyl-[acp] in the cytosol. (3R)-3-Hydroxybutanoyl-[acyl-carrier-protein] hydro-lyase (EC 2.3.1.85, 2.3.1.86, 4.2.1.58), encoded by WP_086212059.1.
- (2E)-Dodecenoyl-[acp] + NADH + 2 H+ → Dodecanoyl-ACP + NAD in the cytosol. Dodecanoyl-[acyl-carrier protein]:malonyl-CoA C-acyltransferase(decarboxylating, oxoacyl- and enoyl-reducing) (EC 1.3.1.9, 2.3.1.86), encoded by WP_086212861.1.
- ATP + Acetyl-CoA + H2CO3 → ADP + Phosphate + H+ + Malonyl-CoA in the cytosol. Acetyl-CoA:carbon-dioxide ligase (ADP-forming) (EC 6.4.1.2), encoded by WP_086212800.1 or WP_086213239.1.
- (2E)-Tetradecenoyl-[acp] + NADH + 2 H+ → NAD + Myristoyl-ACP in the cytosol. Tetradecanoyl-[acyl-carrier protein]:malonyl-CoA C-acyltransferase(decarboxylating, oxoacyl- and enoyl-reducing) (EC 1.3.1.9, 2.3.1.86), encoded by WP_086212861.1.
- R-3-hydroxypalmitoyl-acyl-carrierprotein- ⇌ H2O + (2E)-Hexadecenoyl-[acp] in the cytosol. (3R)-3-Hydroxypalmitoyl-[acyl-carrier-protein] hydro-lyase (EC 2.3.1.85, 2.3.1.86, 4.2.1.61), encoded by WP_086212059.1.
- (2E)-Hexadecenoyl-[acp] + NADH + H+ → NAD + hexadecanoyl-acp in the cytosol. Hexadecanoyl-[acyl-carrier protein]:malonyl-CoA C-acyltransferase(decarboxylating, oxoacyl- and enoyl-reducing) (EC 1.3.1.9, 2.3.1.86), encoded by WP_086212861.1.